# De Novo Triacylglycerol Biosynthesis TG(22:0/22:4(7Z,10Z,13Z,16Z)/18:3(9Z,12Z,15Z)) (SMP0019912, PW020787)

Organism: Homo sapiens
Category: Metabolic

## Summary
A triglyceride (TG, triacylglycerol, TAG, or triacylglyceride) is an ester derived from glycerol and three fatty acids. Triglycerides are the main constituents of body fat in humans and other animals, as well as vegetable fat. They are also present in the blood to enable the bidirectional transference of adipose fat and blood glucose from the liver, and are a major component of human skin oils. (Wikipedia) De novo biosynthesis of triglycerides is also known as the phosphatidic acid pathway, and it is mainly associated with the liver and adipose tissue. All membrane-localized enzymes are coloured dark green in the image. First, dihydroxyacetone phosphate (or glycerone phosphate) from glycolysis is used by the cytosolic enzyme glycerol-3-phosphate dehydrogenase [NAD(+)] to synthesize sn-glycerol 3-phosphate. Second, the mitochondrial outer membrane enzyme glycerol-3-phosphate acyltransferase esterifies an acyl-group to the sn-1 position of sn-glycerol 3-phosphate to form 1-acyl-sn-glycerol 3-phosphate (lysophosphatidic acid or LPA). The next three steps are localized to the endoplasmic reticulum membrane. The enzyme 1-acyl-sn-glycerol-3-phosphate acyltransferase converts LPA into phosphatidic acid (1,2-diacyl-sn-glycerol 3-phosphate) by esterifying an acyl-group to the sn-2 position of the glycerol backbone. Next, magnesium-dependent phosphatidate phosphatase catalyzes the conversion of phosphatidic acid into diacylglycerol. Last, the enzyme diacylglycerol O-acyltransferase synthesizes triacylglycerol from diacylglycerol and a fatty acyl-CoA.

## Reactions and transport
1. NADH + Dihydroxyacetone phosphate + Hydrogen Ion => NAD + Glycerol 3-phosphate; catalyst: Glycerol-3-phosphate dehydrogenase [NAD(+)], cytoplasmic (GPD1)
2. Docosanoyl-CoA + Glycerol 3-phosphate => Coenzyme A + LPA(22:0/0:0); catalyst: Glycerol-3-phosphate acyltransferase 1, mitochondrial (GPAM)
3. LPA(22:0/0:0) + Adrenoyl-CoA => Coenzyme A + PA(22:0/22:4(7Z,10Z,13Z,16Z)); catalyst: 1-acyl-sn-glycerol-3-phosphate acyltransferase alpha (AGPAT1)
4. Water + PA(22:0/22:4(7Z,10Z,13Z,16Z)) => DG(22:0/22:4(7Z,10Z,13Z,16Z)/0:0) + Phosphate; catalyst: Phosphatidate phosphatase LPIN1 (LPIN1)
5. DG(22:0/22:4(7Z,10Z,13Z,16Z)/0:0) + alpha-Linolenoyl-CoA => Coenzyme A + TG(22:0/22:4(7Z,10Z,13Z,16Z)/18:3(9Z,12Z,15Z)); catalyst: Diacylglycerol O-acyltransferase 1 (DGAT1)

## Linked pathways
Glycolysis via Dihydroxyacetone phosphate

## Proteins
Glycerol-3-phosphate acyltransferase 1, mitochondrial (GPAM, Q9HCL2); Glycerol-3-phosphate dehydrogenase [NAD(+)], cytoplasmic (GPD1, P21695); 1-acyl-sn-glycerol-3-phosphate acyltransferase alpha (AGPAT1, Q99943); Diacylglycerol O-acyltransferase 1 (DGAT1, O75907); Phosphatidate phosphatase LPIN1 (LPIN1, Q14693)

## Metabolites
Adrenoyl-CoA; Coenzyme A; DG(22:0/22:4(7Z,10Z,13Z,16Z)/0:0); Dihydroxyacetone phosphate; Docosanoyl-CoA; Glycerol 3-phosphate; Hydrogen Ion; LPA(22:0/0:0); NAD; NADH; PA(22:0/22:4(7Z,10Z,13Z,16Z)); Phosphate; TG(22:0/22:4(7Z,10Z,13Z,16Z)/18:3(9Z,12Z,15Z)); Water; alpha-Linolenoyl-CoA

## References
PMID 18238778, PMID 21873652, PMID 16214399, PMID 8944226, PMID 24549054, PMID 7772607, PMID 14702039, PMID 17974005